AAA278I18_SEED_model (joshamilton/Hamilton_acI_2017): Fatty acid elongation
Organism: an organism or community that the file does not name
12 reactions and 2 genes.
The model file names no subsystems; reactions are grouped by the subsystem or pathway that their identifiers have in BiGG, VMH, KEGG or MetaCyc, so a group may be only a fragment of its pathway.

1. (S)-3-Hydroxytetradecanoyl-CoA hydro-lyase (rxn03241_c0), EC 4.2.1.74
   (S)-3-Hydroxytetradecanoyl-CoA <-> H2O + (2E)-Tetradecenoyl-CoA  (cytosol_0)
   Genes: AAA278I18_CDS_1336

2. Lauroyl-CoA:acetyl-CoA C-acyltransferase (rxn06510_c0), EC 2.3.1.16
   Lauroyl-CoA + Acetyl-CoA <-> CoA + 3-Oxotetradecanoyl-CoA  (cytosol_0)
   Genes: AAA278I18_CDS_1317

3. (S)-Hydroxydecanoyl-CoA hydro-lyase (rxn03245_c0), EC 4.2.1.74
   (S)-Hydroxydecanoyl-CoA <-> H2O + (2E)-Decenoyl-CoA  (cytosol_0)
   Genes: AAA278I18_CDS_1336

4. (S)-3-Hydroxydodecanoyl-CoA hydro-lyase (rxn02911_c0), EC 4.2.1.74
   (S)-3-Hydroxydodecanoyl-CoA <-> (2E)-Dodecenoyl-CoA + H2O  (cytosol_0)
   Genes: AAA278I18_CDS_1336

5. Hexanoyl-CoA:acetyl-CoA C-acyltransferase (rxn03248_c0), EC 2.3.1.16
   Hexanoyl-CoA + Acetyl-CoA <-> 3-Oxooctanoyl-CoA + CoA  (cytosol_0)
   Genes: AAA278I18_CDS_1317

6. (S)-Hydroxyhexanoyl-CoA hydro-lyase (rxn03250_c0), EC 4.2.1.74
   (S)-Hydroxyhexanoyl-CoA <-> H2O + (2E)-Hexenoyl-CoA  (cytosol_0)
   Genes: AAA278I18_CDS_1336

7. myristoyl-CoA:acetylCoA C-myristoyltransferase (rxn02804_c0), EC 2.3.1.16
   Myristoyl-CoA + Acetyl-CoA <-> 3-Oxopalmitoyl-CoA + CoA  (cytosol_0)
   Genes: AAA278I18_CDS_1317

8. Acetyl-CoA:acetyl-CoA C-acetyltransferase (rxn00874_c0), EC 2.3.1.16
   Butyryl-CoA + Acetyl-CoA <-> CoA + 3-Oxohexanoyl-CoA  (cytosol_0)
   Genes: AAA278I18_CDS_1317

9. (S)-3-Hydroxyhexadecanoyl-CoA hydro-lyase (rxn03240_c0), EC 4.2.1.74
   (S)-3-Hydroxyhexadecanoyl-CoA <-> (2E)-Hexadecenoyl-CoA + H2O  (cytosol_0)
   Genes: AAA278I18_CDS_1336

10. Decanoyl-CoA:acetyl-CoA C-acyltransferase (rxn03243_c0), EC 2.3.1.16
   Decanoyl-CoA + Acetyl-CoA <-> 3-Oxododecanoyl-CoA + CoA  (cytosol_0)
   Genes: AAA278I18_CDS_1317

11. (S)-Hydroxyoctanoyl-CoA hydro-lyase (rxn03247_c0), EC 4.2.1.74
   (S)-Hydroxyoctanoyl-CoA <-> H2O + (2E)-Octenoyl-CoA  (cytosol_0)
   Genes: AAA278I18_CDS_1336

12. Octanoyl-CoA:acetyl-CoA C-acyltransferase (rxn02680_c0), EC 2.3.1.16
   Octanoyl-CoA + Acetyl-CoA <-> 3-Oxodecanoyl-CoA + CoA  (cytosol_0)
   Genes: AAA278I18_CDS_1317